A KEGG organism pathway
Organism: Streptococcus thermophilus JIM 8232 (Prokaryotes > Bacteria > Bacilli > Streptococcus)
Genes are placed on KEGG's reference pathway by orthology. The organism may not use every step.
Only part of this genome's gene assignments is listed here.

Reactions
  L-Tyrosine <=> 3-(4-Hydroxyphenyl)pyruvate. L-Tyrosine + 2-Oxoglutarate <=> 3-(4-Hydroxyphenyl)pyruvate + L-Glutamate (R00734, EC 2.6.1.9). Catalysed by histidinol-phosphate aminotransferase: hisC (STH8232_1448).
  Prephenate => 3-(4-Hydroxyphenyl)pyruvate. Prephenate + NAD+ <=> 3-(4-Hydroxyphenyl)pyruvate + CO2 + NADH + H+ (R01728, EC 1.3.1.12). Catalysed by prephenate dehydrogenase: STH8232_0836.

This pathway is Novobiocin biosynthesis - Streptococcus thermophilus JIM 8232.
KEGG pathway stu00401
Class: Metabolism > Biosynthesis of other secondary metabolites
